Glycine, serine and threonine metabolism in Arabidopsis thaliana
Subsystem of Model Exported from COBRA Toolbox (emilpaulitz/PCM), a genome-scale metabolic model of Arabidopsis thaliana. It holds 21 reactions and 48 genes.

reaction | equation | compartment | EC | gene rule | PMID
ATP:L-aspartate 4-phosphotransferase | Adenosine 5-triphosphate + Aspartate → Adenosine 5-diphosphate + Aspartyl-4-phosphate | chloroplast | 2.7.2.4 | H0E87_005605 or H0E87_022540 or H0E87_024858 or H0E87_030600 or lcl_JACEGQ020000002.1_prot_KAH8517749.1_2819 or lcl_JACEGQ020000002.1_prot_KAH8517750.1_2820 or lcl_JACEGQ020000013.1_prot_KAH8490052.1_1115 or lcl_JACEGQ020000014.1_prot_KAH8489396.1_1615 or lcl_JACEGQ020000014.1_prot_KAH8489397.1_1616 or lcl_JACEGQ020000019.1_prot_KAH8480401.1_497 | -
L-Aspartate-4-semialdehyde:NADP+ oxidoreductase (phosphorylating) | Nicotinamide adenine dinucleotide phosphate + Orthophosphate + Aspartate 4-semialdehyde ⇌ Nicotinamide adenine dinucleotide phosphate - reduced + H+, proton + Aspartyl-4-phosphate | chloroplast | 1.2.1.11 | H0E87_015708 | -
3-Phospho-D-glycerate:NAD+ 2-oxidoreductase | Nicotinamide adenine dinucleotide + 3-Phosphoglycerate ⇌ Nicotinamide adenine dinucleotide - reduced + H+, proton + 3-Phosphohydroxypyruvate | chloroplast | 1.1.1.95 | H0E87_001221 or H0E87_004675 or H0E87_017434 or H0E87_020039 or H0E87_023888 or lcl_JACEGQ020000001.1_prot_KAH8519706.1_1673 or lcl_JACEGQ020000002.1_prot_KAH8516417.1_1528 or lcl_JACEGQ020000009.1_prot_KAH8498513.1_826 or lcl_JACEGQ020000014.1_prot_KAH8487983.1_202 or lcl_JACEGQ020000014.1_prot_KAH8487984.1_203 | -
L-Homoserine:NAD+ oxidoreductase | Nicotinamide adenine dinucleotide + Homoserine ⇌ Nicotinamide adenine dinucleotide - reduced + H+, proton + Aspartate 4-semialdehyde | chloroplast | 1.1.1.3 | H0E87_030600 or lcl_JACEGQ020000013.1_prot_KAH8490052.1_1115 or lcl_JACEGQ020000019.1_prot_KAH8480401.1_497 | -
L-homoserine:NADP+ oxidoreductase | Nicotinamide adenine dinucleotide phosphate + Homoserine ⇌ Nicotinamide adenine dinucleotide phosphate - reduced + H+, proton + Aspartate 4-semialdehyde | chloroplast | 1.1.1.3 | H0E87_030600 or lcl_JACEGQ020000013.1_prot_KAH8490052.1_1115 or lcl_JACEGQ020000019.1_prot_KAH8480401.1_497 | -
p-cumic alcohol:NAD+ oxidoreductase | H2O, water + Nicotinamide adenine dinucleotide + Betaine aldehyde ⇌ Nicotinamide adenine dinucleotide - reduced + 2 H+, proton + Betaine | chloroplast | 1.2.1.8 | ALDH10A8 [At1g74920] | -
choline,reduced-ferredoxin:oxygen oxidoreductase | O2, oxygen + 2 H+, proton + 2 Reduced ferredoxin + Choline → 2 H2O, water + 2 Oxidized ferredoxin + Betaine aldehyde | chloroplast | 1.14.15.7 | AT4G29890 [At4g29890] | -
O-phospho-L-serine phosphohydrolase | H2O, water + O-Phosphoserine → Orthophosphate + Serine | chloroplast | 3.1.3.3 | H0E87_022455 | -
L-serine ammonia-lyase | Serine → Ammonia + Pyruvate | chloroplast | 4.3.1.19, 4.3.1.17 | lcl_JACEGQ020000006.1_prot_KAH8505753.1_1818 or lcl_JACEGQ020000006.1_prot_KAH8505754.1_1819 | -
L-serine:pyruvate aminotransferase | Pyruvate + Serine + H+, proton ⇌ L-Alanine + Hydroxypyruvate | chloroplast | 2.6.1.51 | Potri.001G253300 or Potri.009G047700 | -
D-glycerate:NAD+ 2-oxidoreductase | Nicotinamide adenine dinucleotide - reduced + Hydroxypyruvate → Nicotinamide adenine dinucleotide + Glycerate | chloroplast | 1.1.1.26, 1.1.1.29, 1.1.1.81 | - | -
D-glycerate:NADP+ 2-oxidoreductase | Nicotinamide adenine dinucleotide phosphate - reduced + Hydroxypyruvate → Nicotinamide adenine dinucleotide phosphate + Glycerate | chloroplast | 1.1.1.79, 1.1.1.81 | GLYR2 [At1g17650] | -
L-serine hydro-lyase [adding 1-C-(indol-3-yl)glycerol 3-phosphate; L-tryptophan and glyceraldehyde-3-phosphate-forming] | Serine + Indoleglycerol phosphate → H2O, water + L-Tryptophan + 2 H+, proton + Glyceraldehyde 3-phosphate | chloroplast | 4.2.1.20 | (TSA1 [At3g54640] and (lcl_JACEGQ020000001.1_prot_KAH8518417.1_384 or lcl_JACEGQ020000011.1_prot_KAH8494558.1_1309)) or (TSA1 [At3g54640] and (lcl_JACEGQ020000001.1_prot_KAH8518417.1_384 or lcl_JACEGQ020000011.1_prot_KAH8494558.1_1309)) | -
O-phospho-L-homoserine phosphate-lyase (adding water;L-threonine-forming) | H2O, water + O-Phosphohomoserine → Orthophosphate + L-Threonine | chloroplast | 4.2.3.1 | H0E87_002036 or H0E87_007414 or lcl_JACEGQ020000001.1_prot_KAH8520826.1_2794 or lcl_JACEGQ020000003.1_prot_KAH8514565.1_2250 | -
L-threonine ammonia-lyase (2-oxobutanoate-forming) | L-Threonine → Ammonia + 2-Oxobutanoate | chloroplast | 4.3.1.19 | H0E87_012822 or lcl_JACEGQ020000006.1_prot_KAH8505753.1_1818 or lcl_JACEGQ020000006.1_prot_KAH8505754.1_1819 | -
L-threonine acetaldehyde-lyase (glycine-forming) | L-Threonine ⇌ Glycine + Acetaldehyde | chloroplast | 4.1.2.48, 4.1.2.5 | Potri.013G046400 or Potri.019G018500 | -
p-cumic alcohol:NADP+ oxidoreductase | H2O, water + Nicotinamide adenine dinucleotide phosphate + Betaine aldehyde → Nicotinamide adenine dinucleotide phosphate - reduced + 2 H+, proton + Betaine | chloroplast | 1.2.1.8 | ALDH10A8 [At1g74920] | -
L-serine hydro-lyase (adding homocysteine; L-cystathionine-forming) | Serine + Homocysteine ⇌ H2O, water + Cystathionine | chloroplast | 4.2.1.22 | GRMZM2G569855_T02.CDS or GRMZM2G155323_T02.CDS or GRMZM2G082185_T01.CDS or GRMZM2G569855_T01.CDS or GRMZM2G155323_T01.CDS | -
3-Phosphoserine:2-oxoglutarate aminotransferase | alpha-Ketoglutarate, 2-Oxoglutarate + O-Phosphoserine ⇌ Glutamate + 3-Phosphohydroxypyruvate | chloroplast | 2.6.1.52 | H0E87_010281 or lcl_JACEGQ020000005.1_prot_KAH8508075.1_1022 | -
H-Ser kinase | Adenosine 5-triphosphate + Homoserine → Adenosine 5-diphosphate + H+, proton + O-Phosphohomoserine | chloroplast | 2.7.1.39 | H0E87_007914 or H0E87_016862 | -
choline dehydrogenase | Nicotinamide adenine dinucleotide + Choline → Nicotinamide adenine dinucleotide - reduced + H+, proton + Betaine aldehyde | chloroplast | 1.1.1.1 | - | -

Genes: lcl_JACEGQ020000006.1_prot_KAH8505753.1_1818, lcl_JACEGQ020000006.1_prot_KAH8505754.1_1819, H0E87_005605, H0E87_022540, H0E87_024858, H0E87_030600, lcl_JACEGQ020000002.1_prot_KAH8517749.1_2819, lcl_JACEGQ020000002.1_prot_KAH8517750.1_2820, lcl_JACEGQ020000013.1_prot_KAH8490052.1_1115, lcl_JACEGQ020000014.1_prot_KAH8489396.1_1615, lcl_JACEGQ020000014.1_prot_KAH8489397.1_1616, lcl_JACEGQ020000019.1_prot_KAH8480401.1_497, H0E87_022455, H0E87_012822, H0E87_002036, H0E87_007414, lcl_JACEGQ020000001.1_prot_KAH8520826.1_2794, lcl_JACEGQ020000003.1_prot_KAH8514565.1_2250, H0E87_001221, H0E87_004675, H0E87_017434, H0E87_020039, H0E87_023888, lcl_JACEGQ020000001.1_prot_KAH8519706.1_1673, lcl_JACEGQ020000002.1_prot_KAH8516417.1_1528, lcl_JACEGQ020000009.1_prot_KAH8498513.1_826, lcl_JACEGQ020000014.1_prot_KAH8487983.1_202, lcl_JACEGQ020000014.1_prot_KAH8487984.1_203, H0E87_015708, TSA1, lcl_JACEGQ020000001.1_prot_KAH8518417.1_384, lcl_JACEGQ020000011.1_prot_KAH8494558.1_1309, H0E87_010281, lcl_JACEGQ020000005.1_prot_KAH8508075.1_1022, H0E87_007914, H0E87_016862, ALDH10A8, GLYR2, AT4G29890, GRMZM2G569855_T02.CDS, GRMZM2G155323_T02.CDS, GRMZM2G082185_T01.CDS, GRMZM2G569855_T01.CDS, GRMZM2G155323_T01.CDS, Potri.001G253300, Potri.009G047700, Potri.013G046400, Potri.019G018500